Fatty acid elongation in Bacillus subtilis subsp. subtilis str. BAB-1
Subsystem of Path2Models BMID000000142613, a genome-scale metabolic model of Bacillus subtilis subsp. subtilis str. BAB-1. It holds 14 reactions and 5 genes.
The model assigns no subsystems; reactions are grouped by the KEGG pathway of their KEGG reaction, so a group may be only a fragment of its pathway. Arrows are two-way because the pipeline did not curate directions.

- CoA + 3-oxohexanoyl-CoA <=> acetyl-CoA(4-) + butanoyl-CoA in the intracellular. butanoyl-CoA:acetyl-CoA C-butanoyltransferase (EC 2.3.1.155, 2.3.1.16, 2.3.1.9), encoded by I653_05235 or I653_11595.
- H(+) + NADH(2-) + 3-oxohexanoyl-CoA <=> (S)-3-hydroxyhexanoyl-CoA + NAD(+) in the intracellular. (S)-hydroxyhexanoyl-CoA:NAD+ oxidoreductase (EC 1.1.1.211, 1.1.1.35), encoded by I653_15860.
- H2O + trans-hex-2-enoyl-CoA <=> (S)-3-hydroxyhexanoyl-CoA in the intracellular. (S)-Hydroxyhexanoyl-CoA hydro-lyase (EC 4.2.1.-, 4.2.1.17, 4.2.1.74), encoded by I653_13620.
- H(+) + NADH(2-) + 3-oxooctanoyl-CoA <=> (S)-3-hydroxyoctanoyl-CoA + NAD(+) in the intracellular. (S)-hydroxyoctanoyl-CoA:NAD+ oxidoreductase (EC 1.1.1.211, 1.1.1.35), encoded by I653_15860.
- H2O + trans-oct-2-enoyl-CoA <=> (S)-3-hydroxyoctanoyl-CoA in the intracellular. (S)-Hydroxyoctanoyl-CoA hydro-lyase (EC 4.2.1.17, 4.2.1.74), encoded by I653_13620.
- H(+) + NADH(2-) + 3-oxodecanoyl-CoA <=> (S)-3-hydroxydecanoyl-CoA + NAD(+) in the intracellular. (S)-hydroxydecanoyl-CoA:NAD+ oxidoreductase (EC 1.1.1.211, 1.1.1.35), encoded by I653_15860.
- H2O + trans-dec-2-enoyl-CoA <=> (S)-3-hydroxydecanoyl-CoA in the intracellular. (S)-Hydroxydecanoyl-CoA hydro-lyase (EC 4.2.1.17, 4.2.1.74), encoded by I653_13620.
- H(+) + NADH(2-) + 3-oxolauroyl-CoA <=> (S)-3-hydroxylauroyl-CoA + NAD(+) in the intracellular. (S)-3-hydroxydodecanoyl-CoA:NAD+ oxidoreductase (EC 1.1.1.211, 1.1.1.35), encoded by I653_15860.
- H2O + trans-dodec-2-enoyl-CoA(4-) <=> (S)-3-hydroxylauroyl-CoA in the intracellular. (S)-3-Hydroxydodecanoyl-CoA hydro-lyase (EC 4.2.1.17, 4.2.1.74), encoded by I653_13620.
- H(+) + NADH(2-) + 3-oxotetradecanoyl-CoA <=> (S)-3-hydroxytetradecanoyl-CoA + NAD(+) in the intracellular. (S)-3-Hydroxytetradecanoyl-CoA:NAD+ oxidoreductase (EC 1.1.1.211, 1.1.1.35), encoded by I653_15860.
- H2O + trans-tetradec-2-enoyl-CoA <=> (S)-3-hydroxytetradecanoyl-CoA in the intracellular. (S)-3-Hydroxytetradecanoyl-CoA hydro-lyase (EC 4.2.1.17, 4.2.1.74), encoded by I653_13620.
- H(+) + NADH(2-) + 3-oxopalmitoyl-CoA(4-) <=> NAD(+) + (S)-3-hydroxypalmitoyl-CoA in the intracellular. (S)-3-Hydroxyhexadecanoyl-CoA:NAD+ oxidoreductase (EC 1.1.1.211, 1.1.1.35), encoded by I653_15860.
- H2O + (E)-hexadec-2-enoyl-CoA <=> (S)-3-hydroxypalmitoyl-CoA in the intracellular. (S)-3-Hydroxyhexadecanoyl-CoA hydro-lyase (EC 4.2.1.17, 4.2.1.74), encoded by I653_13620.
- H2O + palmitoyl-CoA <=> H(+) + palmitate + CoA in the intracellular. Palmitoyl-CoA hydrolase (EC 3.1.2.2, 3.1.2.22), encoded by I653_13630.

Genes: I653_05235, I653_11595, I653_15860, I653_13620, I653_13630